Lysine degradation in Streptomyces sp. PAMC26508
Subsystem of Path2Models BMID000000142637, a genome-scale metabolic model of Streptomyces sp. PAMC26508. It holds 8 reactions and 20 genes.
The model assigns no subsystems; reactions are grouped by the KEGG pathway of their KEGG reaction, so a group may be only a fragment of its pathway. Arrows are two-way because the pipeline did not curate directions.

- H(+) + NADH(2-) + acetoacetyl-CoA(4-) <-> (S)-3-hydroxybutanoyl-CoA(4-) + NAD(+) in the intracellular. (S)-3-Hydroxybutanoyl-CoA:NAD+ oxidoreductase (EC 1.1.1.157, 1.1.1.211, 1.1.1.35), encoded by F750_6189 or F750_1386 or F750_4881 or F750_5707 or F750_5953.
- H2O + crotonoyl-CoA(4-) <-> (S)-3-hydroxybutanoyl-CoA(4-) in the intracellular. (S)-3-Hydroxybutanoyl-CoA hydro-lyase (EC 4.2.1.-, 4.2.1.116, 4.2.1.17, 4.2.1.55), encoded by F750_4119 or F750_6189 or F750_6789.
- H(+) + NADH(2-) + crotonoyl-CoA(4-) <-> butanoyl-CoA + NAD(+) in the intracellular. Butanoyl-CoA:(acceptor) 2,3-oxidoreductase (EC 1.3.1.44, 1.3.8.1, 1.3.99.2), encoded by F750_0645 or F750_0933.
- CoA + acetoacetyl-CoA(4-) <-> 2 acetyl-CoA(4-) in the intracellular. Acetyl-CoA:acetyl-CoA C-acetyltransferase (EC 2.3.1.16, 2.3.1.9), encoded by F750_2910 or F750_3102 or F750_4896 or F750_5711 or F750_6188.
- 2 H(+) + 2-oxoadipate(2-) + Enzyme N6-(lipoyl)lysine <-> CO(2) + [Dihydrolipoyllysine-residue succinyltransferase] S-glutaryldihydrolipoyllysine in the intracellular. 2-Oxoadipate:lipoamde 2-oxidoreductase(decarboxylating and acceptor-succinylating) (EC 1.2.4.2), encoded by F750_4808.
- dihydrolipoylprotein + glutaryl-CoA(5-) <-> CoA + [Dihydrolipoyllysine-residue succinyltransferase] S-glutaryldihydrolipoyllysine in the intracellular. Glutaryl-CoA:dihydrolipoamide S-succinyltransferase (EC 2.3.1.61), encoded by F750_2039 or F750_2040.
- CO(2) + crotonoyl-CoA(4-) + a reduced electron-transfer flavoprotein <-> Electron-transferring flavoprotein + glutaryl-CoA(5-) in the intracellular. Glutaryl-CoA:(acceptor) 2,3-oxidoreductase (decarboxylating) (EC 1.3.8.6, 1.3.99.7), encoded by F750_1599.
- H2O + N(6)-hydroxy-L-lysine zwitterion + NADP(+) <-> dioxygen + NADPH + L-lysinium(1+) in the intracellular. L-lysine,NADPH:oxygen oxidoreductase (6-hydroxylating) (EC 1.14.13.59), encoded by F750_1862 or F750_2609.

Genes: F750_6189, F750_1386, F750_4881, F750_5707, F750_5953, F750_4119, F750_6789, F750_2910, F750_3102, F750_4896, F750_5711, F750_6188, F750_4808, F750_1599, F750_1862, F750_2609, F750_2039, F750_2040, F750_0645, F750_0933